One subsystem of 1496.3075.PATRIC.KEGGprot.bhi (csbl/cdifficile_diet_interactions), a genome-scale metabolic model of an organism or community that the file does not name: 21 reactions and 32 genes.
The model file names no subsystems; reactions are grouped by the subsystem or pathway that their identifiers have in BiGG, VMH, KEGG or MetaCyc, so a group may be only a fragment of its pathway.
Gene identifiers with a prefix, such as cfn:CFAL_02435, appear to be sequence matches in KEGG and can belong to other species.

1. Creatine amidinohydrolase, EC 3.5.3.3
   Creatine + H2O → Urea + Sarcosine  (cytosol)
   Genes: cfn:CFAL_02435 or apm:HIMB5_00002710

2. R09800, EC 3.5.4.44
   Ectoine + H2O ⇌ (2S)-2-acetamido-4-aminobutanoate  (cytosol)
   Genes: amt:Amet_1194 or bkw:BkAM31D_11445 or keb:GXN75_13265 or bco:Bcell_3360

3. Rxn0-5234.M.Chlamyexp.L-Allo-Threonine, EC 4.1.2.48, 4.1.2.49, 4.1.2.5
   L-Allothreonine ⇌ Glycine + Acetaldehyde  (cytosol)
   Genes: cdc:CD196_2431

4. Threonine Aldolase, EC 4.1.2.5
   L-Threonine ⇌ Glycine + Acetaldehyde  (cytosol)
   Genes: cdc:CD196_2431

5. Glycine Transaminase, EC 2.6.1.4, 2.6.1.44
   Glyoxalate + L-Glutamate ⇌ 2-Oxoglutarate + Glycine  (cytosol)
   Genes: cex:CSE_12940 or pcl:Pcal_1612

6. L-2,4-diaminobutyrate:2-oxoglutarate 4-aminotransferase, EC 2.6.1.-, 2.6.1.76
   L-Glutamate + L-Aspartate4-semialdehyde ⇌ L-2,4-Diaminobutyrate + 2-Oxoglutarate  (cytosol)
   Genes: masy:DPH57_09155

7. Serine--Glyoxylate Aminotransferase, EC 2.6.1.45
   Glyoxalate + L-Serine ⇌ Hydroxypyruvate + Glycine  (cytosol)
   Genes: cex:CSE_12940 or pcl:Pcal_1612

8. 5,10-Methylenetetrahydrofolate:glycine hydroxymethyltransferase, EC 2.1.2.1
   L-Serine + Tetrahydrofolate ⇌ H2O + Glycine + 5-10-Methylenetetrahydrofolate  (cytosol)
   Genes: cdf:CD630_28340 or cdf:CD630_27260

9. S-Aminomethyldihydrolipoylprotein:(6S)-Tetrahydrofolate Aminomethyltransferase (Ammonia-Forming), EC 2.1.2.10
   S-Aminomethyldihydrolipoylprotein + Tetrahydrofolate ⇌ Dihydrolipolprotein + NH3 + 5-10-Methylenetetrahydrofolate  (cytosol)
   Genes: dsl:Dacsa_3563

10. Serine--Pyruvate Aminotransferase, EC 2.6.1.51
   Pyruvate + L-Serine ⇌ L-Alanine + Hydroxypyruvate  (cytosol)
   Genes: cex:CSE_12940 or pcl:Pcal_1612

11. Aspartate Kinase, EC 2.7.2.4
   L-Aspartate + ATP ⇌ 4-Phospho-L-aspartate + ADP  (cytosol)
   Genes: cdf:CD630_20540 or cdf:CD630_13220

12. Aspartate-Semialdehyde Dehydrogenase, EC 1.2.1.11
   NADPH + H+ + 4-Phospho-L-aspartate ⇌ L-Aspartate4-semialdehyde + NADP + Phosphate  (cytosol)
   Genes: cdf:CD630_32240 or kci:CKCE_0405

13. Homoserine Dehydrogenase, EC 1.1.1.3
   NAD + L-Homoserine ⇌ NADH + H+ + L-Aspartate4-semialdehyde  (cytosol)
   Genes: cdf:CD630_11660 or cfu:CFU_2457 or cdf:CD630_15800

14. Homoserine Dehydrogenase, EC 1.1.1.3
   NADP + L-Homoserine ⇌ NADPH + H+ + L-Aspartate4-semialdehyde  (cytosol)
   Genes: cdf:CD630_11660 or cfu:CFU_2457 or cdf:CD630_15800

15. Phosphoglycerate Dehydrogenase, EC 1.1.1.95
   3-Phosphoglycerate + NAD ⇌ 3-Phosphonooxypyruvate + NADH + H+  (cytosol)
   Genes: lku:APS55_04210 or cdf:CD630_09950

16. ATP:L-homoserine O-phosphotransferase, EC 2.7.1.39
   L-Homoserine + ATP → ADP + H+ + O-Phospho-L-homoserine  (cytosol)
   Genes: hsw:Hsw_PA0101 or cdf:CD630_21190

17. O-Phospho-L-homoserine phospho-lyase (adding water), EC 4.2.3.1, 4.2.99.2
   O-Phospho-L-homoserine + H2O → L-Threonine + Phosphate  (cytosol)
   Genes: pko:PKOR_19500 or cdf:CD630_21180

18. L-Threonine:NAD+ oxidoreductase, EC 1.1.1.103
   NAD + L-Threonine ⇌ L-2-Amino-acetoacetate + NADH + H+  (cytosol)
   Genes: fek:C1H87_02770

19. D-Serine Ammonia-Lyase, EC 4.3.1.18
   D-Serine → NH3 + Pyruvate  (cytosol)
   Genes: ppr:PBPRA1270

20. L-O-Phosphoserine phosphohydrolase, EC 3.1.3.3
   phosphoserine + H2O → Phosphate + L-Serine  (cytosol)
   Genes: pdc:CDIF630_02014 or fpl:Ferp_0598

21. L-Serine Ammonia-Lyase, EC 4.2.1.13, 4.3.1.17, 4.3.1.19
   L-Serine → NH3 + Pyruvate  (cytosol)
   Genes: cdf:CD630_32220 or cdf:CD630_25140

Genes: cfn:CFAL_02435, apm:HIMB5_00002710, pko:PKOR_19500, cdf:CD630_21180, amt:Amet_1194, bkw:BkAM31D_11445, keb:GXN75_13265, bco:Bcell_3360, fek:C1H87_02770, cdc:CD196_2431, cdf:CD630_20540, cdf:CD630_13220, cdf:CD630_32240, kci:CKCE_0405, lku:APS55_04210, cdf:CD630_09950, masy:DPH57_09155, cex:CSE_12940, pcl:Pcal_1612, hsw:Hsw_PA0101, cdf:CD630_21190, cdf:CD630_11660, cfu:CFU_2457, cdf:CD630_15800, cdf:CD630_32220, cdf:CD630_25140, dsl:Dacsa_3563, cdf:CD630_28340, cdf:CD630_27260, ppr:PBPRA1270, pdc:CDIF630_02014, fpl:Ferp_0598

Subsystem: Glycine, serine and threonine metabolism